Fructose and mannose metabolism in an organism or community that the file does not name
Subsystem of SRR9274730.asm1 (Gibbons-Lab/2021_microbiome_course_data), a genome-scale metabolic model of an organism or community that the file does not name. It holds 7 reactions and 7 genes.
The model file names no subsystems; reactions are grouped by the subsystem or pathway that their identifiers have in BiGG, VMH, KEGG or MetaCyc, so a group may be only a fragment of its pathway.

1. A6PAG
   ATP + D-Galactose → ADP + D-Galactose 6-phosphate + H+  (cytosol)

2. CD6P
   CTP + D-Fructose 6-phosphate → CDP + D-Fructose 1,6-bisphosphate + H+  (cytosol)
   Genes: k141_84_71

3. D Fructose 1 phosphate D glyceraldehyde 3 phosphate lyase (FBA2), EC 4.1.2.13
   D-Fructose 1-phosphate ⇌ Dihydroxyacetone phosphate + D-Glyceraldehyde  (cytosol)
   Genes: k141_109_21

4. ID6P
   D-Fructose 6-phosphate + ITP → D-Fructose 1,6-bisphosphate + H+ + IDP  (cytosol)
   Genes: k141_84_71

5. Mannose 1 phosphate guanylyltransferase (MAN1PT), EC 2.7.7.13
   GTP + H+ + D-Mannose 1-phosphate → GDP-D-mannose + Diphosphate  (cytosol)
   Genes: k141_56_87 or k141_70_55

6. D sorbitol dehydrogenase  D fructose producing (SBTD_D2), EC 1.1.1.14, 1.1.1.15
   NAD+ + D-Sorbitol → D-Fructose + H+ + NADH  (cytosol)
   Genes: k141_108_13 or k141_138_9 or k141_2_27

7. UTP:D-fructose-6-phosphate 1-phosphotransferase EC:2.7.1.11 (r0191)
   D-Fructose 6-phosphate + UTP → D-Fructose 1,6-bisphosphate + H+ + UDP  (cytosol)
   Genes: k141_84_71

Genes: k141_84_71, k141_109_21, k141_56_87, k141_70_55, k141_108_13, k141_138_9, k141_2_27